SRR9220556.asm1 (Gibbons-Lab/2021_microbiome_course_data): Purine metabolism (De novo)
Organism: an organism or community that the file does not name
3 reactions and 4 genes.
The model file names no subsystems; reactions are grouped by the subsystem or pathway that their identifiers have in BiGG, VMH, KEGG or MetaCyc, so a group may be only a fragment of its pathway.

1. Phosphoribosylamine---glycine ligase, EC 6.3.4.13
   ATP + Glycine + 5-Phospho-beta-D-ribosylamine <-> ADP + N1-(5-Phospho-D-ribosyl)glycinamide + H+ + Phosphate  (cytosol)
   Genes: k141_30_2
   KEGG R04144; MetaNetX MNXR103139

2. Phosphoribosylformylglycinamidine cyclo-ligase, EC 6.3.3.1
   ATP + 2-(Formamido)-N1-(5-phospho-D-ribosyl)acetamidine -> ADP + 5-amino-1-(5-phospho-D-ribosyl)imidazole + Phosphate + H+  (cytosol)
   Genes: k141_86_218
   Rhea 23032, 23033; MetaNetX MNXR138720

3. Phosphoribosylaminoimidazole carboxylase  ATP dependent
   5-amino-1-(5-phospho-D-ribosyl)imidazole + ATP + CO2 + H2O -> 5-amino-1-(5-phospho-D-ribosyl)imidazole-4-carboxylate + ADP + 2 H+ + Phosphate  (cytosol)
   Genes: k141_119_47 and k141_119_48
   MetaNetX MNXR95643

Genes: k141_119_47, k141_119_48, k141_30_2, k141_86_218